methanofuran biosynthesis in Mediterraneibacter gnavus ATCC 29149
Subsystem of . (ModelSEED/MicrobiomeNotebooks), a genome-scale metabolic model of Mediterraneibacter gnavus ATCC 29149. It holds 6 reactions.
The model file names no subsystems; reactions are grouped by the subsystem or pathway that their identifiers have in BiGG, VMH, KEGG or MetaCyc, so a group may be only a fragment of its pathway.

1. rxn43971_c0, EC 4.2.3.153
   2 Glyceraldehyde3-phosphate => (4-formyl-2-furyl)methyl phosphate + 2 H2O + Phosphate  (cytosol)

2. rxn47122_c0, EC 2.6.1.108
   L-Alanine + (4-formyl-2-furyl)methyl phosphate => 2-methylamine-furan phosphate + Pyruvate  (cytosol)

3. rxn48557_c0, EC 2.7.4.31
   ATP + H+ + 2-methylamine-furan phosphate => 5-(aminomethyl)-3-furanmethanol diphosphate + ADP  (cytosol)

4. rxn41725_c0, EC 2.5.1.131
   (2S)-2-azaniumyl-5-{[2-(4-hydroxyphenyl)ethyl]amino}-5-oxopentanoate + 5-(aminomethyl)-3-furanmethanol diphosphate => PPi + H+ + (2S)-2-azaniumyl-5-{[2-(4-{[5-(azaniumylmethyl)furan-3-yl]methoxy}phenyl)ethyl]amino}-5-oxopentanoate  (cytosol)

5. rxn42902_c0
   (2S)-2-azaniumyl-5-{[2-(4-{[5-(azaniumylmethyl)furan-3-yl]methoxy}phenyl)ethyl]amino}-5-oxopentanoate + 2 L-Glutamate => 2 H2O + methanofuran b  (cytosol)

6. rxn47516_c0, EC 6.3.4.24
   ATP + L-Glutamate + Tyramine => (2S)-2-azaniumyl-5-{[2-(4-hydroxyphenyl)ethyl]amino}-5-oxopentanoate + ADP + Phosphate + H+  (cytosol)